Cardiolipin Biosynthesis CL(i-14:0/18:2(9Z,11Z)/19:0/19:0) (SMP0702742)

Organism: Rattus norvegicus
Category: Metabolite Pathway / Metabolic
Propagated by homology from SMP0242251

Description:
Cardiolipin (CL) is an important component of the inner mitochondrial membrane where it constitutes about 20% of the total lipid composition. It is essential for the optimal function of numerous enzymes that are involved in mitochondrial energy metabolism (Wikipedia). Cardiolipin biosynthesis occurs mainly in the mitochondria, but there also exists an alternative synthesis route for CDP-diacylglycerol that takes place in the endoplasmic reticulum. This second route may supplement this pathway. All membrane-localized enzymes are coloured dark green in the image. First, dihydroxyacetone phosphate (or glycerone phosphate) from glycolysis is used by the cytosolic enzyme glycerol-3-phosphate dehydrogenase [NAD(+)] to synthesize sn-glycerol 3-phosphate. Second, the mitochondrial outer membrane enzyme glycerol-3-phosphate acyltransferase esterifies an acyl-group to the sn-1 position of sn-glycerol 3-phosphate to form 1-acyl-sn-glycerol 3-phosphate (lysophosphatidic acid or LPA). Third, the enzyme 1-acyl-sn-glycerol-3-phosphate acyltransferase converts LPA into phosphatidic acid (PA or 1,2-diacyl-sn-glycerol 3-phosphate) by esterifying an acyl-group to the sn-2 position of the glycerol backbone. PA is then transferred to the inner mitochondrial membrane to continue cardiolipin synthesis. Fourth, magnesium-dependent phosphatidate cytidylyltransferase catalyzes the conversion of PA into CDP-diacylglycerol. Fifth, CDP-diacylglycerol--glycerol-3-phosphate 3-phosphatidyltransferase synthesizes phosphatidylglycerophosphate (PGP). Sixth, phosphatidylglycerophosphatase and protein-tyrosine phosphatase dephosphorylates PGP to form phosphatidylglycerol (PG). Last, cardiolipin synthase catalyzes the synthesis of cardiolipin by transferring a phosphatidyl group from a second CDP-diacylglycerol to PG. It requires a divalent metal cation cofactor.

References:
PMID 15057822, PMID 22673903, PMID 15489334, PMID 15632090